Pathway: Pinene, camphor and geraniol degradation - Enterobacter hormaechei subsp. xiangfangensis 34399
KEGG pathway eclx00907
Organism: Enterobacter hormaechei subsp. xiangfangensis 34399 (Prokaryotes > Bacteria > Enterobacteria > Enterobacter)
Projected from a reference pathway through KEGG orthologs, so not all of it need apply to this organism.
Class: Metabolism > Metabolism of terpenoids and polyketides

Reactions
  Geraniol => Geranial. Geraniol + NADP+ <=> Geranial + NADPH + H+ (R03581, EC 1.1.1.183). Catalysed by alcohol/geraniol dehydrogenase (NADP+): LI66_20145.
  7-Methyl-3-oxo-6-octenoyl-CoA => 5-Methylhex-4-enoyl-CoA. 7-Methyl-3-oxo-6-octenoyl-CoA + CoA <=> 5-Methylhex-4-enoyl-CoA + Acetyl-CoA (R08091, EC 2.3.1.16). Catalysed by acetyl-CoA acyltransferase: fadI (LI66_15610), fadA (LI66_21805).
  (2E)-5-Methylhexa-2,4-dienoyl-CoA => 3-Hydroxy-5-methylhex-4-enoyl-CoA. (2E)-5-Methylhexa-2,4-dienoyl-CoA + H2O <=> 3-Hydroxy-5-methylhex-4-enoyl-CoA (R08093, EC 4.2.1.17). Catalysed by enoyl-CoA hydratase: LI66_10270; 3-hydroxyacyl-CoA dehydrogenase / enoyl-CoA hydratase / 3-hydroxybutyryl-CoA epimerase: fadJ (LI66_15605); 3-hydroxyacyl-CoA dehydrogenase / enoyl-CoA hydratase / 3-hydroxybutyryl-CoA epimerase / enoyl-CoA isomerase: fadB (LI66_21800).
  3-Hydroxy-5-methylhex-4-enoyl-CoA => 5-Methyl-3-oxo-4-hexenoyl-CoA. 3-Hydroxy-5-methylhex-4-enoyl-CoA + NAD+ <=> 5-Methyl-3-oxo-4-hexenoyl-CoA + NADH + H+ (R08094, EC 1.1.1.35). Catalysed by 3-hydroxyacyl-CoA dehydrogenase / enoyl-CoA hydratase / 3-hydroxybutyryl-CoA epimerase: fadJ; 3-hydroxyacyl-CoA dehydrogenase / enoyl-CoA hydratase / 3-hydroxybutyryl-CoA epimerase / enoyl-CoA isomerase: fadB.
  5-Methyl-3-oxo-4-hexenoyl-CoA => 3-Methylcrotonyl-CoA. 5-Methyl-3-oxo-4-hexenoyl-CoA + CoA <=> 3-Methylcrotonyl-CoA + Acetyl-CoA (R08095, EC 2.3.1.16). Catalysed by acetyl-CoA acyltransferase: fadI, fadA.
  cis-2-Methyl-5-isopropylhexa-2,5-dienoyl-CoA => 3-Hydroxy-2,6-dimethyl-5-methylene-heptanoyl-CoA. cis-2-Methyl-5-isopropylhexa-2,5-dienoyl-CoA + H2O <=> 3-Hydroxy-2,6-dimethyl-5-methylene-heptanoyl-CoA (R06411, EC 4.2.1.17). Catalysed by enoyl-CoA hydratase: LI66_10270; 3-hydroxyacyl-CoA dehydrogenase / enoyl-CoA hydratase / 3-hydroxybutyryl-CoA epimerase: fadJ; 3-hydroxyacyl-CoA dehydrogenase / enoyl-CoA hydratase / 3-hydroxybutyryl-CoA epimerase / enoyl-CoA isomerase: fadB.
  trans-2-Methyl-5-isopropylhexa-2,5-dienoyl-CoA => 3-Hydroxy-2,6-dimethyl-5-methylene-heptanoyl-CoA. trans-2-Methyl-5-isopropylhexa-2,5-dienoyl-CoA + H2O <=> 3-Hydroxy-2,6-dimethyl-5-methylene-heptanoyl-CoA (R06412, EC 4.2.1.17). Catalysed by enoyl-CoA hydratase: LI66_10270; 3-hydroxyacyl-CoA dehydrogenase / enoyl-CoA hydratase / 3-hydroxybutyryl-CoA epimerase: fadJ; 3-hydroxyacyl-CoA dehydrogenase / enoyl-CoA hydratase / 3-hydroxybutyryl-CoA epimerase / enoyl-CoA isomerase: fadB.
  Nerol => cis-Citral. Nerol + NADP+ <=> cis-Citral + NADPH + H+ (R08083, EC 1.1.1.183). Catalysed by alcohol/geraniol dehydrogenase (NADP+): LI66_20145.
